91891.57 (emmamglass/PATHGENN): Thiamine metabolism
Organism: Legionella pneumophila subsp. pneumophila
10 reactions and 13 genes.
The model file names no subsystems; reactions are grouped by the subsystem or pathway that their identifiers have in BiGG, VMH, KEGG or MetaCyc, so a group may be only a fragment of its pathway.
The model names genes by KEGG entries, such as lpp:lpp1526. These are probably homologs, not this organism's own genes.

- Toxopyrimidine + ATP <=> ADP + H+ + 4-Amino-5-phosphomethyl-2-methylpyrimidine in the cytosol. Hydroxymethylpyrimidine Kinase (Phosphorylating) (EC 2.7.1.49), encoded by lpp:lpp1526.
- 4-Amino-5-phosphomethyl-2-methylpyrimidine + ATP <=> 4-Amino-2-methyl-5-diphosphomethylpyrimidine + ADP in the cytosol. Hydroxymethylpyrimidine Phosphokinase (EC 2.7.4.7), encoded by lpp:lpp1526.
- 4-Methyl-5--2-phosphoethyl-thiazole + H+ + 4-Amino-2-methyl-5-diphosphomethylpyrimidine <=> Thiamine phosphate + PPi in the cytosol. Tmp-Ppase (EC 2.5.1.3), encoded by lpp:lpp1526.
- H2O + Thiamine phosphate => Thiamin + Phosphate + H+ in the cytosol. Rxnqt-4191.D (EC 3.1.3.-, 3.1.3.100, 3.1.3.2), encoded by llm:llmg_1854 or lpp:lpp2799 or psuu:Psuf_007680 or bba:Bd3653.
- ATP + Thiamin <=> AMP + TPP + H+ in the cytosol. Thiamine Pyrophosphokinase (EC 2.7.6.2), encoded by lpp:lpp2564.
- H2O + TPP <=> Phosphate + H+ + Thiamine phosphate in the cytosol. Thiamin Diphosphate Phosphohydrolase (EC 3.6.1.15), encoded by lpp:lpp2799 or psuu:Psuf_007680.
- ATP + Thiamine phosphate => ADP + TPP in the cytosol. ATP:thiamin-phosphate phosphotransferase (EC 2.7.4.16), encoded by lpp:lpp0794 or mpy:Mpsy_2213.
- ADP + Thiamine phosphate => ATP + Thiamin in the cytosol. ATP:thiamine phosphotransferase (EC 2.7.1.89), encoded by mthd:A3224_15630 or slq:M495_09280 or mane:DP065_02525.
- 4-Methyl-5--2-hydroxyethyl-thiazole + ATP <=> ADP + H+ + 4-Methyl-5--2-phosphoethyl-thiazole in the cytosol. Hydroxyethylthiazole Kinase (EC 2.7.1.50), encoded by mpy:Mpsy_2675.
- Glycine => Iminoglycine + 2 H+ in the cytosol. glycine oxidase (EC 1.4.3.19), encoded by lpp:lpp1523.